Pathway: Glycine, serine and threonine metabolism - Xanthomonas citri pv. citri MN12
KEGG pathway xcm00260
Organism: Xanthomonas citri pv. citri MN12 (Prokaryotes > Bacteria > other Gammaproteobacteria > Xanthomonas)
The steps and any description are KEGG's general ones. This genome's genes are matched to them by orthology.
Class: Metabolism > Amino acid metabolism

Threonine biosynthesis, aspartate => homoserine => threonine (module M00018, complete in this genome):
(1) L-Aspartate => 4-Phospho-L-aspartate. ATP + L-Aspartate <=> ADP + 4-Phospho-L-aspartate (R00480, EC 2.7.2.4). Catalysed by bifunctional aspartokinase / homoserine dehydrogenase 1: J164_01964; bifunctional diaminopimelate decarboxylase / aspartate kinase: J164_03071.
(2) 4-Phospho-L-aspartate => L-Aspartate 4-semialdehyde. L-Aspartate 4-semialdehyde + Orthophosphate + NADP+ <=> 4-Phospho-L-aspartate + NADPH + H+ (R02291, EC 1.2.1.11). Catalysed by aspartate-semialdehyde dehydrogenase: J164_02888.
(3) L-Aspartate 4-semialdehyde <=> L-Homoserine. L-Homoserine + NAD+ <=> L-Aspartate 4-semialdehyde + NADH + H+ (R01773, EC 1.1.1.3). Catalysed by homoserine dehydrogenase: J164_03199; bifunctional aspartokinase / homoserine dehydrogenase 1: J164_01964. Alternatively: L-Homoserine + NADP+ <=> L-Aspartate 4-semialdehyde + NADPH + H+ (R01775, EC 1.1.1.3). Catalysed by homoserine dehydrogenase: J164_03199; bifunctional aspartokinase / homoserine dehydrogenase 1: J164_01964.
(4) L-Homoserine => O-Phospho-L-homoserine. ATP + L-Homoserine <=> ADP + O-Phospho-L-homoserine (R01771, EC 2.7.1.39). Catalysed by homoserine kinase: J164_01965.
(5) O-Phospho-L-homoserine => L-Threonine. O-Phospho-L-homoserine + H2O <=> L-Threonine + Orthophosphate (R01466, EC 4.2.3.1). Catalysed by threonine synthase: J164_01967.

Betaine biosynthesis, choline => betaine (module M00555, complete in this genome):
(1) Choline => Betaine aldehyde. Choline + Acceptor <=> Betaine aldehyde + Reduced acceptor (R01025, EC 1.1.99.1). Catalysed by choline dehydrogenase: J164_00836.
(2) Betaine aldehyde => Betaine. Betaine aldehyde + NAD+ + H2O <=> Betaine + NADH + 2 H+ (R02565, EC 1.2.1.8). Catalysed by betaine-aldehyde dehydrogenase: J164_00837. Alternatively: Betaine aldehyde + NADP+ + H2O <=> Betaine + NADPH + 2 H+ (R02566, EC 1.2.1.8). Catalysed by betaine-aldehyde dehydrogenase: J164_00837.

Glycine cleavage system (module M00621, complete in this genome):
(1) Glycine + Lipoylprotein <=> [Protein]-S8-aminomethyldihydrolipoyllysine + CO2 (R03425, EC 1.4.4.2). Catalysed by glycine cleavage system P protein (glycine dehydrogenase): J164_01349.
(2) [Protein]-S8-aminomethyldihydrolipoyllysine + Tetrahydrofolate <=> Dihydrolipoylprotein + 5,10-Methylenetetrahydrofolate + Ammonia (R04125, EC 2.1.2.10). Catalysed by glycine cleavage system T protein (aminomethyltransferase): J164_03222.
(3) Dihydrolipoylprotein => Lipoylprotein. Dihydrolipoylprotein + NAD+ <=> Lipoylprotein + NADH + H+ (R03815, EC 1.8.1.4). Catalysed by dihydrolipoyl dehydrogenase: J164_01681, J164_03817.
(4) From the substrate of step 2: Glycine + Tetrahydrofolate => Ammonia + 5,10-Methylenetetrahydrofolate. Glycine + Tetrahydrofolate + NAD+ <=> 5,10-Methylenetetrahydrofolate + Ammonia + CO2 + NADH + H+ (R01221, EC 1.4.1.27). Catalysed by glycine cleavage system P protein (glycine dehydrogenase): J164_01349; dihydrolipoyl dehydrogenase: J164_01681, J164_03817; glycine cleavage system T protein (aminomethyltransferase): J164_03222; glycine cleavage system H protein: J164_03221.

Cysteine biosynthesis, homocysteine + serine => cysteine (module M00338, complete in this genome):
(1) L-Serine + L-Homocysteine => L-Cystathionine. L-Serine + L-Homocysteine <=> L-Cystathionine + H2O (R01290, EC 4.2.1.22). Catalysed by cystathionine beta-synthase: J164_03762.
(2) L-Cystathionine <=> L-Cysteine. L-Cystathionine + H2O <=> L-Cysteine + Ammonia + 2-Oxobutanoate (R01001, EC 4.4.1.1). Catalysed by cystathionine gamma-lyase: J164_03761.

Serine biosynthesis, glycerate-3P => serine (module M00020, partly present):
(1) 3-Phospho-D-glycerate <=> 3-Phosphonooxypyruvate. 3-Phospho-D-glycerate + NAD+ <=> 3-Phosphonooxypyruvate + NADH + H+ (R01513, EC 1.1.1.95). Catalysed by D-3-phosphoglycerate dehydrogenase / 2-oxoglutarate reductase: J164_00132, J164_01988.
(2) 3-Phosphonooxypyruvate <=> O-Phospho-L-serine. O-Phospho-L-serine + 2-Oxoglutarate <=> 3-Phosphonooxypyruvate + L-Glutamate (R04173, EC 2.6.1.52). Catalysed by phosphoserine aminotransferase: J164_01797.
(3) O-Phospho-L-serine => L-Serine. Reaction R00582. No gene is listed for this step.

Further reactions:
  Glycine <=> L-Serine. 5,10-Methylenetetrahydrofolate + Glycine + H2O <=> Tetrahydrofolate + L-Serine (R00945, EC 2.1.2.1). Catalysed by glycine hydroxymethyltransferase: J164_00862.
  L-Serine => Pyruvate. L-Serine <=> Pyruvate + Ammonia (R00220, EC 4.3.1.17, 4.3.1.19). Catalysed by L-serine dehydratase: J164_03197; threonine dehydratase: J164_00497, J164_03615.
  L-Threonine <=> Glycine. L-Threonine <=> Glycine + Acetaldehyde (R00751, EC 4.1.2.48). Catalysed by threonine aldolase: J164_00596.
  Glycine <=> L-2-Amino-3-oxobutanoic acid. Acetyl-CoA + Glycine <=> CoA + L-2-Amino-3-oxobutanoic acid (R00371, EC 2.3.1.29). Catalysed by glycine C-acetyltransferase: J164_01138.
  Aminoacetone => Methylglyoxal. Aminoacetone + H2O + Oxygen <=> Methylglyoxal + Ammonia + Hydrogen peroxide (R02529, EC 1.4.3.4). Catalysed by monoamine oxidase: J164_03586.
  Glycine <=> L-Allothreonine. L-Allothreonine <=> Glycine + Acetaldehyde (R06171, EC 4.1.2.48). Catalysed by threonine aldolase: J164_00596.
  L-Threonine => 2-Oxobutanoate. L-Threonine <=> 2-Oxobutanoate + Ammonia (R00996, EC 4.3.1.19). Catalysed by threonine dehydratase: J164_00497, J164_03615.
  L-Threonine => L-2-Amino-3-oxobutanoic acid. L-Threonine + NAD+ <=> L-2-Amino-3-oxobutanoic acid + NADH + H+ (R01465, EC 1.1.1.103). Catalysed by threonine 3-dehydrogenase: J164_01144.
  L-Serine <=> D-Serine (R00589, EC 5.1.1.10). Catalysed by amino-acid racemase: J164_01946.
  L-Serine => L-Cysteine. L-Serine + Hydrogen sulfide <=> L-Cysteine + H2O (R00891, EC 4.2.1.22). Catalysed by cystathionine beta-synthase: J164_03762.
  L-Serine => Phosphatidylserine. CDP-diacylglycerol + L-Serine <=> CMP + Phosphatidylserine (R01800, EC 2.7.8.8). Catalysed by CDP-diacylglycerol---serine O-phosphatidyltransferase: J164_02193, J164_03723.
  L-Serine => L-Tryptophan. L-Serine + Indoleglycerol phosphate <=> L-Tryptophan + D-Glyceraldehyde 3-phosphate + H2O (R02722, EC 4.2.1.20). Catalysed by tryptophan synthase alpha chain: J164_02879; tryptophan synthase beta chain: J164_02881.
  D-Glycerate <=> Hydroxypyruvate. D-Glycerate + NAD+ <=> Hydroxypyruvate + NADH + H+ (R01388, EC 1.1.1.81). Catalysed by glyoxylate/hydroxypyruvate/2-ketogluconate reductase: J164_02889.
  D-Glycerate <=> Hydroxypyruvate. D-Glycerate + NADP+ <=> Hydroxypyruvate + NADPH + H+ (R01392, EC 1.1.1.79, 1.1.1.81). Catalysed by glyoxylate/hydroxypyruvate/2-ketogluconate reductase: J164_02889.
  D-Glycerate => 2-Phospho-D-glycerate. D-Glycerate + ATP <=> 2-Phospho-D-glycerate + ADP (R08572, EC 2.7.1.165). Catalysed by glycerate 2-kinase: J164_04494.
  2-Phospho-D-glycerate <=> 3-Phospho-D-glycerate (R01518, EC 5.4.2.11). Catalysed by 2,3-bisphosphoglycerate-dependent phosphoglycerate mutase: J164_03040.

Modules complete in this genome:
  Cysteine biosynthesis, homocysteine + serine => cysteine (M00338)
  Threonine biosynthesis, aspartate => homoserine => threonine (M00018)
  Betaine biosynthesis, choline => betaine (M00555)
  Glycine cleavage system (M00621)
